Fatty acid metabolism - Pseudomonas khavaziana
KEGG pathway pkv01212
Organism: Pseudomonas khavaziana (Prokaryotes > Bacteria > other Gammaproteobacteria > Pseudomonas)
The steps and any description are KEGG's general ones. This genome's genes are matched to them by orthology.
Only part of this genome's gene assignments is listed here.
Class: Pathway map

## beta-Oxidation (module M00087, complete in this genome)
(1) Palmitoyl-CoA => trans-Hexadec-2-enoyl-CoA. Palmitoyl-CoA + FAD <=> trans-Hexadec-2-enoyl-CoA + FADH2 (R01279, EC 1.3.8.7). Catalysed by acyl-CoA dehydrogenase: QYQ93_18040.
(2) trans-Hexadec-2-enoyl-CoA <=> (S)-3-Hydroxyhexadecanoyl-CoA. (S)-3-Hydroxyhexadecanoyl-CoA <=> trans-Hexadec-2-enoyl-CoA + H2O (R04738, EC 4.2.1.17). Catalysed by enoyl-CoA hydratase: QYQ93_14480; 3-hydroxyacyl-CoA dehydrogenase / enoyl-CoA hydratase / 3-hydroxybutyryl-CoA epimerase / enoyl-CoA isomerase: fadB (QYQ93_08735).
(3) (S)-3-Hydroxyhexadecanoyl-CoA <=> 3-Oxopalmitoyl-CoA. (S)-3-Hydroxyhexadecanoyl-CoA + NAD+ <=> 3-Oxopalmitoyl-CoA + NADH + H+ (R04737, EC 1.1.1.35). Catalysed by 3-hydroxyacyl-CoA dehydrogenase / enoyl-CoA hydratase / 3-hydroxybutyryl-CoA epimerase / enoyl-CoA isomerase: fadB.
(4) 3-Oxopalmitoyl-CoA <=> Tetradecanoyl-CoA + Acetyl-CoA. Tetradecanoyl-CoA + Acetyl-CoA <=> CoA + 3-Oxopalmitoyl-CoA (R03991, EC 2.3.1.16). Catalysed by acetyl-CoA acyltransferase: QYQ93_20035.
(5) Tetradecanoyl-CoA => trans-Tetradec-2-enoyl-CoA. Tetradecanoyl-CoA + FAD <=> trans-Tetradec-2-enoyl-CoA + FADH2 (R03990, EC 1.3.8.7). Catalysed by acyl-CoA dehydrogenase: QYQ93_18040.
(6) trans-Tetradec-2-enoyl-CoA <=> (S)-3-Hydroxytetradecanoyl-CoA. (S)-3-Hydroxytetradecanoyl-CoA <=> trans-Tetradec-2-enoyl-CoA + H2O (R04740, EC 4.2.1.17). Catalysed by enoyl-CoA hydratase: QYQ93_14480; 3-hydroxyacyl-CoA dehydrogenase / enoyl-CoA hydratase / 3-hydroxybutyryl-CoA epimerase / enoyl-CoA isomerase: fadB.
(7) (S)-3-Hydroxytetradecanoyl-CoA <=> 3-Oxotetradecanoyl-CoA. (S)-3-Hydroxytetradecanoyl-CoA + NAD+ <=> 3-Oxotetradecanoyl-CoA + NADH (R04739, EC 1.1.1.35). Catalysed by 3-hydroxyacyl-CoA dehydrogenase / enoyl-CoA hydratase / 3-hydroxybutyryl-CoA epimerase / enoyl-CoA isomerase: fadB.
(8) 3-Oxotetradecanoyl-CoA <=> Lauroyl-CoA + Acetyl-CoA. Lauroyl-CoA + Acetyl-CoA <=> CoA + 3-Oxotetradecanoyl-CoA (R03858, EC 2.3.1.16). Catalysed by acetyl-CoA acyltransferase: QYQ93_20035.
(9) Lauroyl-CoA => 2-trans-Dodecenoyl-CoA. Lauroyl-CoA + FAD <=> 2-trans-Dodecenoyl-CoA + FADH2 (R03857, EC 1.3.8.7). Catalysed by acyl-CoA dehydrogenase: QYQ93_18040.
(10) 2-trans-Dodecenoyl-CoA <=> (S)-3-Hydroxydodecanoyl-CoA. (S)-3-Hydroxydodecanoyl-CoA <=> 2-trans-Dodecenoyl-CoA + H2O (R04170, EC 4.2.1.17). Catalysed by enoyl-CoA hydratase: QYQ93_14480; 3-hydroxyacyl-CoA dehydrogenase / enoyl-CoA hydratase / 3-hydroxybutyryl-CoA epimerase / enoyl-CoA isomerase: fadB.
(11) (S)-3-Hydroxydodecanoyl-CoA <=> 3-Oxododecanoyl-CoA. (S)-3-Hydroxydodecanoyl-CoA + NAD+ <=> 3-Oxododecanoyl-CoA + NADH + H+ (R04741, EC 1.1.1.35). Catalysed by 3-hydroxyacyl-CoA dehydrogenase / enoyl-CoA hydratase / 3-hydroxybutyryl-CoA epimerase / enoyl-CoA isomerase: fadB.
(12) 3-Oxododecanoyl-CoA <=> Decanoyl-CoA + Acetyl-CoA. Decanoyl-CoA + Acetyl-CoA <=> CoA + 3-Oxododecanoyl-CoA (R04742, EC 2.3.1.16). Catalysed by acetyl-CoA acyltransferase: QYQ93_20035.
(13) Decanoyl-CoA => trans-Dec-2-enoyl-CoA. Decanoyl-CoA + FAD <=> trans-Dec-2-enoyl-CoA + FADH2 (R04754, EC 1.3.8.7). Catalysed by acyl-CoA dehydrogenase: QYQ93_18040.
(14) trans-Dec-2-enoyl-CoA <=> (S)-Hydroxydecanoyl-CoA. (S)-Hydroxydecanoyl-CoA <=> trans-Dec-2-enoyl-CoA + H2O (R04744, EC 4.2.1.17). Catalysed by enoyl-CoA hydratase: QYQ93_14480; 3-hydroxyacyl-CoA dehydrogenase / enoyl-CoA hydratase / 3-hydroxybutyryl-CoA epimerase / enoyl-CoA isomerase: fadB.
(15) (S)-Hydroxydecanoyl-CoA <=> 3-Oxodecanoyl-CoA. Reaction R04743.
(16) 3-Oxodecanoyl-CoA <=> Octanoyl-CoA + Acetyl-CoA. Octanoyl-CoA + Acetyl-CoA <=> CoA + 3-Oxodecanoyl-CoA (R03778, EC 2.3.1.16). Catalysed by acetyl-CoA acyltransferase: QYQ93_20035.
(17) Octanoyl-CoA => trans-Oct-2-enoyl-CoA. Octanoyl-CoA + FAD <=> trans-Oct-2-enoyl-CoA + FADH2 (R03777, EC 1.3.8.7). Catalysed by acyl-CoA dehydrogenase: QYQ93_18040.
(18) trans-Oct-2-enoyl-CoA <=> (S)-3-Hydroxyoctanoyl-CoA. (S)-3-Hydroxyoctanoyl-CoA <=> trans-Oct-2-enoyl-CoA + H2O (R04746, EC 4.2.1.17). Catalysed by enoyl-CoA hydratase: QYQ93_14480; 3-hydroxyacyl-CoA dehydrogenase / enoyl-CoA hydratase / 3-hydroxybutyryl-CoA epimerase / enoyl-CoA isomerase: fadB.
(19) (S)-3-Hydroxyoctanoyl-CoA <=> 3-Oxooctanoyl-CoA. (S)-3-Hydroxyoctanoyl-CoA + NAD+ <=> 3-Oxooctanoyl-CoA + NADH + H+ (R04745, EC 1.1.1.35). Catalysed by 3-hydroxyacyl-CoA dehydrogenase / enoyl-CoA hydratase / 3-hydroxybutyryl-CoA epimerase / enoyl-CoA isomerase: fadB.
(20) 3-Oxooctanoyl-CoA <=> Hexanoyl-CoA + Acetyl-CoA. Hexanoyl-CoA + Acetyl-CoA <=> CoA + 3-Oxooctanoyl-CoA (R04747, EC 2.3.1.16). Catalysed by acetyl-CoA acyltransferase: QYQ93_20035.
(21) Hexanoyl-CoA => trans-Hex-2-enoyl-CoA. Hexanoyl-CoA + FAD <=> trans-Hex-2-enoyl-CoA + FADH2 (R04751, EC 1.3.8.7). Catalysed by acyl-CoA dehydrogenase: QYQ93_18040.
(22) trans-Hex-2-enoyl-CoA <=> (S)-Hydroxyhexanoyl-CoA. (S)-Hydroxyhexanoyl-CoA <=> trans-Hex-2-enoyl-CoA + H2O (R04749, EC 4.2.1.17). Catalysed by enoyl-CoA hydratase: QYQ93_14480; 3-hydroxyacyl-CoA dehydrogenase / enoyl-CoA hydratase / 3-hydroxybutyryl-CoA epimerase / enoyl-CoA isomerase: fadB.
(23) (S)-Hydroxyhexanoyl-CoA <=> 3-Oxohexanoyl-CoA. (S)-Hydroxyhexanoyl-CoA + NAD+ <=> 3-Oxohexanoyl-CoA + NADH + H+ (R04748, EC 1.1.1.35). Catalysed by 3-hydroxyacyl-CoA dehydrogenase / enoyl-CoA hydratase / 3-hydroxybutyryl-CoA epimerase / enoyl-CoA isomerase: fadB.
(24) 3-Oxohexanoyl-CoA <=> Butanoyl-CoA + Acetyl-CoA. Acetyl-CoA + Butanoyl-CoA <=> CoA + 3-Oxohexanoyl-CoA (R01177, EC 2.3.1.16, 2.3.1.9). Catalysed by acetyl-CoA C-acetyltransferase: QYQ93_12105, QYQ93_16475, QYQ93_21755; acetyl-CoA acyltransferase: QYQ93_20035.
(25) Butanoyl-CoA <=> Crotonoyl-CoA. Butanoyl-CoA + FAD <=> FADH2 + Crotonoyl-CoA (R01175, EC 1.3.8.7). Catalysed by acyl-CoA dehydrogenase: QYQ93_18040.
(26) Crotonoyl-CoA <=> (S)-3-Hydroxybutanoyl-CoA. (S)-3-Hydroxybutanoyl-CoA <=> Crotonoyl-CoA + H2O (R03026, EC 4.2.1.17). Catalysed by enoyl-CoA hydratase: QYQ93_14480; 3-hydroxyacyl-CoA dehydrogenase / enoyl-CoA hydratase / 3-hydroxybutyryl-CoA epimerase / enoyl-CoA isomerase: fadB.
(27) (S)-3-Hydroxybutanoyl-CoA <=> Acetoacetyl-CoA. (S)-3-Hydroxybutanoyl-CoA + NAD+ <=> Acetoacetyl-CoA + NADH + H+ (R01975, EC 1.1.1.35). Catalysed by 3-hydroxyacyl-CoA dehydrogenase / enoyl-CoA hydratase / 3-hydroxybutyryl-CoA epimerase / enoyl-CoA isomerase: fadB.
(28) Acetoacetyl-CoA <=> Acetyl-CoA. 2 Acetyl-CoA <=> CoA + Acetoacetyl-CoA (R00238, EC 2.3.1.16, 2.3.1.9). Catalysed by acetyl-CoA C-acetyltransferase: QYQ93_12105, QYQ93_16475, QYQ93_21755; acetyl-CoA acyltransferase: QYQ93_20035.

## Fatty acid biosynthesis, elongation (module M00083, complete in this genome)
(1) Acetyl-[acyl-carrier protein] + Malonyl-[acyl-carrier protein] => Acetoacetyl-[acp]. Acetyl-[acyl-carrier protein] + Malonyl-[acyl-carrier protein] <=> Acetoacetyl-[acp] + CO2 + Acyl-carrier protein (R04355, EC 2.3.1.179, 2.3.1.41). Catalysed by 3-oxoacyl-[acyl-carrier-protein] synthase I: QYQ93_03010; 3-oxoacyl-[acyl-carrier-protein] synthase II: fabF (QYQ93_21970).
(2) Acetoacetyl-[acp] => (3R)-3-Hydroxybutanoyl-[acyl-carrier protein]. Reaction R04533.
(3) (3R)-3-Hydroxybutanoyl-[acyl-carrier protein] => But-2-enoyl-[acyl-carrier protein]. (3R)-3-Hydroxybutanoyl-[acyl-carrier protein] <=> But-2-enoyl-[acyl-carrier protein] + H2O (R04428, EC 4.2.1.59). Catalysed by 3-hydroxyacyl-[acyl-carrier protein] dehydratase / trans-2-decenoyl-[acyl-carrier protein] isomerase: fabA (QYQ93_09945); 3-hydroxyacyl-[acyl-carrier-protein] dehydratase: fabZ (QYQ93_07360).
(4) But-2-enoyl-[acyl-carrier protein] => Butyryl-[acp]. Butyryl-[acp] + NAD+ <=> But-2-enoyl-[acyl-carrier protein] + NADH + H+ (R04429, EC 1.3.1.9). Catalysed by enoyl-[acyl-carrier protein] reductase / trans-2-enoyl-CoA reductase (NAD+): fabV (QYQ93_08970).
(5) Butyryl-[acp] + Malonyl-[acyl-carrier protein] => 3-Oxohexanoyl-[acp]. Butyryl-[acp] + Malonyl-[acyl-carrier protein] <=> 3-Oxohexanoyl-[acp] + CO2 + Acyl-carrier protein (R04952, EC 2.3.1.179, 2.3.1.41). Catalysed by 3-oxoacyl-[acyl-carrier-protein] synthase I: QYQ93_03010; 3-oxoacyl-[acyl-carrier-protein] synthase II: fabF.
(6) 3-Oxohexanoyl-[acp] => (3R)-3-Hydroxyhexanoyl-[acyl-carrier protein]. Reaction R04953.
(7) (3R)-3-Hydroxyhexanoyl-[acyl-carrier protein] => trans-Hex-2-enoyl-[acp]. (3R)-3-Hydroxyhexanoyl-[acyl-carrier protein] <=> trans-Hex-2-enoyl-[acp] + H2O (R04954, EC 4.2.1.59). Catalysed by 3-hydroxyacyl-[acyl-carrier protein] dehydratase / trans-2-decenoyl-[acyl-carrier protein] isomerase: fabA; 3-hydroxyacyl-[acyl-carrier-protein] dehydratase: fabZ.
(8) trans-Hex-2-enoyl-[acp] => Hexanoyl-[acp]. Hexanoyl-[acp] + NAD+ <=> trans-Hex-2-enoyl-[acp] + NADH + H+ (R04955, EC 1.3.1.9). Catalysed by enoyl-[acyl-carrier protein] reductase / trans-2-enoyl-CoA reductase (NAD+): fabV.
(9) Hexanoyl-[acp] + Malonyl-[acyl-carrier protein] => 3-Oxooctanoyl-[acp]. Hexanoyl-[acp] + Malonyl-[acyl-carrier protein] <=> 3-Oxooctanoyl-[acp] + CO2 + Acyl-carrier protein (R04957, EC 2.3.1.179, 2.3.1.41). Catalysed by 3-oxoacyl-[acyl-carrier-protein] synthase I: QYQ93_03010; 3-oxoacyl-[acyl-carrier-protein] synthase II: fabF.
(10) 3-Oxooctanoyl-[acp] => (3R)-3-Hydroxyoctanoyl-[acyl-carrier protein]. Reaction R04536.
(11) (3R)-3-Hydroxyoctanoyl-[acyl-carrier protein] => trans-Oct-2-enoyl-[acp]. (3R)-3-Hydroxyoctanoyl-[acyl-carrier protein] <=> trans-Oct-2-enoyl-[acp] + H2O (R04537, EC 4.2.1.59). Catalysed by 3-hydroxyacyl-[acyl-carrier protein] dehydratase / trans-2-decenoyl-[acyl-carrier protein] isomerase: fabA; 3-hydroxyacyl-[acyl-carrier-protein] dehydratase: fabZ.
(12) trans-Oct-2-enoyl-[acp] => Octanoyl-[acp]. Octanoyl-[acp] + NAD+ <=> trans-Oct-2-enoyl-[acp] + NADH + H+ (R04958, EC 1.3.1.9). Catalysed by enoyl-[acyl-carrier protein] reductase / trans-2-enoyl-CoA reductase (NAD+): fabV.
(13) Octanoyl-[acp] + Malonyl-[acyl-carrier protein] => 3-Oxodecanoyl-[acp]. Octanoyl-[acp] + Malonyl-[acyl-carrier protein] <=> 3-Oxodecanoyl-[acp] + CO2 + Acyl-carrier protein (R04960, EC 2.3.1.179, 2.3.1.41). Catalysed by 3-oxoacyl-[acyl-carrier-protein] synthase I: QYQ93_03010; 3-oxoacyl-[acyl-carrier-protein] synthase II: fabF.
(14) 3-Oxodecanoyl-[acp] => (3R)-3-Hydroxydecanoyl-[acyl-carrier protein]. Reaction R04534.
(15) (3R)-3-Hydroxydecanoyl-[acyl-carrier protein] => trans-Dec-2-enoyl-[acp]. (3R)-3-Hydroxydecanoyl-[acyl-carrier protein] <=> trans-Dec-2-enoyl-[acp] + H2O (R04535, EC 4.2.1.59). Catalysed by 3-hydroxyacyl-[acyl-carrier protein] dehydratase / trans-2-decenoyl-[acyl-carrier protein] isomerase: fabA; 3-hydroxyacyl-[acyl-carrier-protein] dehydratase: fabZ.
(16) trans-Dec-2-enoyl-[acp] => Decanoyl-[acp]. Decanoyl-[acp] + NAD+ <=> trans-Dec-2-enoyl-[acp] + NADH + H+ (R04961, EC 1.3.1.9). Catalysed by enoyl-[acyl-carrier protein] reductase / trans-2-enoyl-CoA reductase (NAD+): fabV.
(17) Decanoyl-[acp] + Malonyl-[acyl-carrier protein] => 3-Oxododecanoyl-[acp]. Decanoyl-[acp] + Malonyl-[acyl-carrier protein] <=> 3-Oxododecanoyl-[acp] + CO2 + Acyl-carrier protein (R04963, EC 2.3.1.179, 2.3.1.41). Catalysed by 3-oxoacyl-[acyl-carrier-protein] synthase I: QYQ93_03010; 3-oxoacyl-[acyl-carrier-protein] synthase II: fabF.
(18) 3-Oxododecanoyl-[acp] => (3R)-3-Hydroxydodecanoyl-[acyl-carrier protein]. Reaction R04964.
(19) (3R)-3-Hydroxydodecanoyl-[acyl-carrier protein] => trans-Dodec-2-enoyl-[acp]. (3R)-3-Hydroxydodecanoyl-[acyl-carrier protein] <=> trans-Dodec-2-enoyl-[acp] + H2O (R04965, EC 4.2.1.59). Catalysed by 3-hydroxyacyl-[acyl-carrier protein] dehydratase / trans-2-decenoyl-[acyl-carrier protein] isomerase: fabA; 3-hydroxyacyl-[acyl-carrier-protein] dehydratase: fabZ.
(20) trans-Dodec-2-enoyl-[acp] => Dodecanoyl-[acyl-carrier protein]. Dodecanoyl-[acyl-carrier protein] + NAD+ <=> trans-Dodec-2-enoyl-[acp] + NADH + H+ (R04724, EC 1.3.1.9). Catalysed by enoyl-[acyl-carrier protein] reductase / trans-2-enoyl-CoA reductase (NAD+): fabV.
(21) Dodecanoyl-[acyl-carrier protein] + Malonyl-[acyl-carrier protein] => 3-Oxotetradecanoyl-[acp]. Dodecanoyl-[acyl-carrier protein] + Malonyl-[acyl-carrier protein] <=> 3-Oxotetradecanoyl-[acp] + CO2 + Acyl-carrier protein (R04726, EC 2.3.1.179, 2.3.1.41). Catalysed by 3-oxoacyl-[acyl-carrier-protein] synthase I: QYQ93_03010; 3-oxoacyl-[acyl-carrier-protein] synthase II: fabF.
(22) 3-Oxotetradecanoyl-[acp] => (3R)-3-Hydroxytetradecanoyl-[acyl-carrier protein]. Reaction R04566.
(23) (3R)-3-Hydroxytetradecanoyl-[acyl-carrier protein] => trans-Tetradec-2-enoyl-[acp]. (3R)-3-Hydroxytetradecanoyl-[acyl-carrier protein] <=> trans-Tetradec-2-enoyl-[acp] + H2O (R04568, EC 4.2.1.59). Catalysed by 3-hydroxyacyl-[acyl-carrier protein] dehydratase / trans-2-decenoyl-[acyl-carrier protein] isomerase: fabA; 3-hydroxyacyl-[acyl-carrier-protein] dehydratase: fabZ.
(24) trans-Tetradec-2-enoyl-[acp] => Tetradecanoyl-[acp]. Tetradecanoyl-[acp] + NAD+ <=> trans-Tetradec-2-enoyl-[acp] + NADH + H+ (R04966, EC 1.3.1.9). Catalysed by enoyl-[acyl-carrier protein] reductase / trans-2-enoyl-CoA reductase (NAD+): fabV.
(25) Tetradecanoyl-[acp] + Malonyl-[acyl-carrier protein] => 3-Oxohexadecanoyl-[acp]. Tetradecanoyl-[acp] + Malonyl-[acyl-carrier protein] <=> 3-Oxohexadecanoyl-[acp] + CO2 + Acyl-carrier protein (R04968, EC 2.3.1.179, 2.3.1.41). Catalysed by 3-oxoacyl-[acyl-carrier-protein] synthase I: QYQ93_03010; 3-oxoacyl-[acyl-carrier-protein] synthase II: fabF.
(26) 3-Oxohexadecanoyl-[acp] => (3R)-3-Hydroxypalmitoyl-[acyl-carrier protein]. Reaction R04543.
(27) (3R)-3-Hydroxypalmitoyl-[acyl-carrier protein] => trans-Hexadec-2-enoyl-[acp]. (3R)-3-Hydroxypalmitoyl-[acyl-carrier protein] <=> trans-Hexadec-2-enoyl-[acp] + H2O (R04544, EC 4.2.1.59). Catalysed by 3-hydroxyacyl-[acyl-carrier protein] dehydratase / trans-2-decenoyl-[acyl-carrier protein] isomerase: fabA; 3-hydroxyacyl-[acyl-carrier-protein] dehydratase: fabZ.
(28) trans-Hexadec-2-enoyl-[acp] => Hexadecanoyl-[acp]. Hexadecanoyl-[acp] + NAD+ <=> trans-Hexadec-2-enoyl-[acp] + NADH + H+ (R04969, EC 1.3.1.9). Catalysed by enoyl-[acyl-carrier protein] reductase / trans-2-enoyl-CoA reductase (NAD+): fabV.

## Further reactions
* Acetyl-CoA => Malonyl-CoA. ATP + Acetyl-CoA + HCO3- <=> ADP + Orthophosphate + Malonyl-CoA (R00742, EC 6.4.1.2). Catalysed by acetyl-CoA carboxylase, biotin carboxylase subunit: accC (QYQ93_03955); acetyl-CoA carboxylase carboxyl transferase subunit beta: accD (QYQ93_19400); acetyl-CoA carboxylase biotin carboxyl carrier protein: accB (QYQ93_03960).
* Malonyl-CoA => Malonyl-[acyl-carrier protein]. Malonyl-CoA + Acyl-carrier protein <=> CoA + Malonyl-[acyl-carrier protein] (R01626, EC 2.3.1.39). Catalysed by [acyl-carrier-protein] S-malonyltransferase: fabD (QYQ93_21985).
* Hexadecanoic acid => Palmitoyl-CoA. ATP + Hexadecanoic acid + CoA <=> AMP + Palmitoyl-CoA + Diphosphate (R01280, EC 6.2.1.3). Catalysed by long-chain-fatty-acid---CoA ligase: QYQ93_09980.
* Hexadecanoyl-[acp] => 3-Oxostearoyl-[acp]. Hexadecanoyl-[acp] + Malonyl-[acyl-carrier protein] <=> 3-Oxostearoyl-[acp] + Acyl-carrier protein + CO2 (R07762, EC 2.3.1.179, 2.3.1.41). Catalysed by 3-oxoacyl-[acyl-carrier-protein] synthase I: QYQ93_03010; 3-oxoacyl-[acyl-carrier-protein] synthase II: fabF.
* (3R)-3-Hydroxyoctadecanoyl-[acyl-carrier protein] => (2E)-Octadecenoyl-[acp]. (3R)-3-Hydroxyoctadecanoyl-[acyl-carrier protein] <=> (2E)-Octadecenoyl-[acp] + H2O (R07764, EC 2.3.1.-, 4.2.1.-). Catalysed by 3-hydroxyacyl-[acyl-carrier-protein] dehydratase: fabZ.
* Links Stearoyl-CoA and Oleoyl-CoA. Stearoyl-CoA + 2 Ferrocytochrome b5 + Oxygen + 2 H+ <=> Oleoyl-CoA + 2 Ferricytochrome b5 + 2 H2O (R02222, EC 1.14.19.1). Catalysed by stearoyl-CoA desaturase (Delta-9 desaturase): desA (QYQ93_01965).

## Modules complete in this genome
* beta-Oxidation, acyl-CoA synthesis (M00086)
* Fatty acid biosynthesis, elongation (M00083)
* beta-Oxidation (M00087)
